85962.8 (emmamglass/PATHGENN): Nitrogen metabolism
Organism: Helicobacter pylori 26695
4 reactions and 7 genes.
The model file names no subsystems; reactions are grouped by the subsystem or pathway that their identifiers have in BiGG, VMH, KEGG or MetaCyc, so a group may be only a fragment of its pathway.
Gene identifiers with a prefix, such as hpy:HP1237, appear to be sequence matches in KEGG and can belong to other species.

reaction | equation | compartment | EC | gene rule | PMID
ATP:carbamate phosphotransferase | Carbamate + ATP <-> ADP + Carbamoylphosphate | cytosol | 2.7.2.2 | hpy:HP1237 or haxi:HAALTHF_04080n or hpy:HP0919 | -
reduced ferredoxin:dinitrogen oxidoreductase (ATP-hydrolysing) | N2 + 16 H2O + 16 ATP + 8 Reducedferredoxin <-> 16 ADP + 16 Phosphate + 2 NH3 + 6 H+ + 8 Oxidizedferredoxin + H2 | cytosol | 1.18.6.1 | mvu:Metvu_0884 or cfm:BJL90_12460 | -
ethylnitronate:oxygen 2-oxidoreductase (nitrite-forming) | Ethylnitronate + FMNH2 + O2 + H+ <-> H2O + FMN + Acetaldehyde + Nitrite | cytosol | 1.13.12.16 | hpy:HP0773 | -
ammonium-hydroxide:NADP+ oxidoreductase | Nitrite + 3 NADH + 4 H+ -> NH4OH + H2O + 3 NAD | cytosol | 1.7.1.4 | pca:Pcar_2879 | -

Genes: hpy:HP1237, haxi:HAALTHF_04080n, hpy:HP0919, mvu:Metvu_0884, cfm:BJL90_12460, pca:Pcar_2879, hpy:HP0773